2702.168 (emmamglass/Gardnerella_Pangenome): genome-scale metabolic model of Gardnerella vaginalis
File 2702.168.sbml in the GitHub repository emmamglass/Gardnerella_Pangenome.

The model has 757 reactions, 845 metabolites and 464 genes. Metabolites by compartment: cytosol 799, extracellular 46.
The model file names no subsystems; reactions are grouped by the subsystem or pathway that their identifiers have in BiGG, VMH, KEGG or MetaCyc, so a group may be only a fragment of its pathway.

Subsystems (reactions, genes):
- Reactions with no subsystem: 92, 63
- Purine metabolism: 67, 72
- Exchange and demand reactions: 47, 0
- Transport: 44, 0
- Pyrimidine metabolism: 38, 51
- Fatty acid biosynthesis: 36, 5
- Metabolism of xenobiotics by cytochrome P450: 20, 2
- Aminoacyl-tRNA biosynthesis: 20, 23
- Glycolysis / Gluconeogenesis: 19, 25
- Cysteine and methionine metabolism: 15, 17
- Starch and sucrose metabolism: 15, 17
- Arginine and proline metabolism: 15, 12
- Pentose phosphate pathway: 14, 19
- One carbon pool by folate: 14, 9
- Porphyrin and chlorophyll metabolism: 13, 13
- Phenylalanine, tyrosine and tryptophan biosynthesis: 13, 15
- Amino sugar and nucleotide sugar metabolism: 13, 12
- Glycine, serine and threonine metabolism: 11, 12
- Terpenoid backbone biosynthesis: 10, 8
- Alanine, aspartate and glutamate metabolism: 10, 13
- Nicotinate and nicotinamide metabolism: 10, 13
- Folate biosynthesis: 10, 4
- Peptidoglycan biosynthesis: 8, 12
- Pantothenate and CoA biosynthesis: 8, 6
- Phenylalanine metabolism: 8, 10
- Ubiquinone and other terpenoid-quinone biosynthesis: 7, 4
- Fructose and mannose metabolism: 7, 7
- Thiamine metabolism: 7, 5
- Selenocompound metabolism: 6, 15
- Drug metabolism - other enzymes: 6, 5
- Galactose metabolism: 6, 9
- Streptomycin biosynthesis: 6, 8
- Glycerolipid metabolism: 5, 8
- Riboflavin metabolism: 5, 4
- Tyrosine metabolism: 5, 5
- Propanoate metabolism: 5, 6
- Glycerophospholipid metabolism: 5, 5
- Drug metabolism - cytochrome P450: 4, 2
- Vitamin B6 metabolism: 4, 4
- Valine, leucine and isoleucine degradation: 4, 3
- Limonene and pinene degradation: 4, 1
- Pyruvate metabolism: 4, 4
- Butanoate metabolism: 4, 3
- Valine, leucine and isoleucine biosynthesis: 3, 3
- Tryptophan metabolism: 3, 3
- Aminobenzoate degradation: 3, 3
- Carbon fixation in photosynthetic organisms: 3, 4
- Sphingolipid metabolism: 3, 6
- Glyoxylate and dicarboxylate metabolism: 3, 5
- Inositol phosphate metabolism: 3, 1
- Lysine biosynthesis: 3, 5
- D-Glutamine and D-glutamate metabolism: 3, 5
- Nitrogen metabolism: 2, 5
- Chloroalkane and chloroalkene degradation: 2, 4
- Naphthalene degradation: 2, 2
- Fatty Acid Degradation: 2, 3
- Citrate cycle (TCA cycle): 2, 3
- Pentose and glucuronate interconversions: 2, 3
- Taurine and hypotaurine metabolism: 2, 2
- Methane metabolism: 2, 2
- Biotin metabolism: 2, 2
- D-Alanine metabolism: 2, 3
- Glutathione metabolism: 2, 1
- Cyanoamino acid metabolism: 2, 1
- Histidine metabolism: 2, 1
- yersiniabactin biosynthesis: 2, 0
- Retinol metabolism: 1, 1
- Zeatin biosynthesis: 1, 1
- Styrene degradation: 1, 2
- Synthesis and degradation of ketone bodies: 1, 1
- Fatty acid elongation: 1, 1
- Steroid hormone biosynthesis: 1, 1
- Glycosphingolipid biosynthesis - ganglio series: 1, 3
- base-degraded thiamine salvage: 1, 1
- molybdenum cofactor biosynthesis: 1, 2
- Caprolactam degradation: 1, 1
- S-methyl-5'-thioadenosine degradation III: 1, 1
- cyanate degradation: 1, 1
- phenazine-1-carboxylate biosynthesis: 1, 1
- superpathway of seleno-compound metabolism: 1, 2
- Butirosin and neomycin biosynthesis: 1, 1
- lactose degradation II: 1, 1
- Ascorbate and aldarate metabolism: 1, 1
- Chlorocyclohexane and chlorobenzene degradation: 1, 1
- Biosynthesis of ansamycins: 1, 2
- Phenylpropanoid biosynthesis: 1, 1
- Sulfur metabolism: 1, 1
- N-Glycan biosynthesis: 1, 1
- enterobacterial common antigen biosynthesis: 1, 1
- Nitrotoluene degradation: 1, 1
- hydrogen sulfide biosynthesis II (mammalian): 1, 0
- assimilatory sulfate reduction II: 1, 0
- indolmycin biosynthesis: 1, 0
- Steroid biosynthesis: 1, 0
- pyridoxal 5'-phosphate biosynthesis II: 1, 0
- lovastatin biosynthesis: 1, 0
- superpathway of coenzyme A biosynthesis III (mammals): 1, 0
- oleate biosynthesis III (cyanobacteria): 1, 0
- ribose phosphorylation: 1, 0
- superpathway of chorismate metabolism: 1, 0
- superpathway of indole-3-acetate conjugate biosynthesis: 1, 0
- heptadecane biosynthesis: 1, 0
- nitrogen fixation I (ferredoxin): 1, 0
- hydrogen production I: 1, 0

Biomass reaction Biomass Reaction: 0.4 Protein biosynthesis + 0.15 RNA transcription + 0.05 DNA replication + 0.05 Lipid + 0.2 Cofactor Pool + 20 H2O + 20 ATP => Biomass + 20 ADP + 20 Phosphate